A KEGG organism pathway
Organism: Acinetobacter baumannii ACICU (Prokaryotes > Bacteria > other Gammaproteobacteria > Acinetobacter)
Derived from the reference map by orthology, which does not show that the pathway is active here.

Reaction sequence 1 (genes listed for only part of it):
1) D-Galactose <=> alpha-D-Galactose (R10619, EC 5.1.3.3). Catalysed by aldose 1-epimerase: ACICU_00926.
2) alpha-D-Galactose => alpha-D-Galactose 1-phosphate. Reaction R01092. No gene is listed for this step.
3) alpha-D-Galactose 1-phosphate + UDP-glucose <=> UDP-alpha-D-galactose + D-Glucose 1-phosphate. Reaction R00955. No gene is listed for this step.
4) UDP-alpha-D-galactose <=> UDP-glucose. UDP-glucose <=> UDP-alpha-D-galactose (R00291, EC 5.1.3.2). Catalysed by UDP-glucose 4-epimerase: ACICU_00091, ACICU_02113.

Further reactions:
- D-Glucose 1-phosphate <=> UDP-glucose. UTP + D-Glucose 1-phosphate <=> Diphosphate + UDP-glucose (R00289, EC 2.7.7.9). Catalysed by UTP--glucose-1-phosphate uridylyltransferase: ACICU_00088.
- D-Glucose 1-phosphate <=> alpha-D-Glucose 6-phosphate (R00959, EC 5.4.2.2). Catalysed by phosphomannomutase / phosphoglucomutase: ACICU_00838.

Name of this pathway: Galactose metabolism - Acinetobacter baumannii ACICU
KEGG pathway abc00052
Class: Metabolism > Carbohydrate metabolism
